Lactobacillus reuteri strain P43 (Tjmoutinho/Lactobacillus): Ubiquinone and other terpenoid-quinone biosynthesis
Organism: Limosilactobacillus reuteri
10 reactions and 5 genes.
The model file names no subsystems; reactions are grouped by the subsystem or pathway that their identifiers have in BiGG, VMH, KEGG or MetaCyc, so a group may be only a fragment of its pathway.

reaction | equation | compartment | EC | gene rule | PMID
L-Tyrosine:2-oxoglutarate aminotransferase | 2-Oxoglutarate + L-Tyrosine ⇌ L-Glutamate + p-hydroxyphenylpyruvate | cytosol | 2.6.1.1, 2.6.1.5, 2.6.1.57 | 1598_._179_._peg_._586 or 1598_._179_._peg_._829 | -
(1R,6R)-6-hydroxy-2-succinylcyclohexa-2,4-diene-1-carboxylate hydrolyase (2-succinylbenzoate-forming) | SHCHC → H2O + Succinylbenzoate | cytosol | 4.2.1.113 | 1598_._179_._peg_._1313 | -
O-Succinylbenzoate:CoA ligase (AMP-forming) | ATP + CoA + Succinylbenzoate → PPi + AMP + H+ + Succinylbenzoyl-CoA | cytosol | 6.2.1.26 | 1598_._179_._peg_._91 | -
4-(2-carboxyphenyl)-4-oxobutanoyl-CoA dehydratase (cyclizing) | H+ + Succinylbenzoyl-CoA → H2O + 1,4-Dihydroxy-2-naphthoyl-CoA | cytosol | 4.1.3.36 | 1598_._179_._peg_._92 | -
rxn03397_c | S-Adenosyl-L-methionine + 2-Octaprenyl-6-methoxy-1,4-benzoquinone → S-Adenosyl-homocysteine + H+ + 2-Octaprenyl-3-methyl-6-methoxy-1,4-benzoquinone | cytosol | 2.1.1.201 | - | -
2-Octaprenyl-3-methyl-6-methoxy-1,4-benzoquinone ,NADPH2:oxygen oxidoreductase | NADPH + O2 + H+ + 2-Octaprenyl-3-methyl-6-methoxy-1,4-benzoquinone → H2O + NADP + 2-Octaprenyl-3-methyl-5-hydroxy-6-methoxy-1,4-benzoquinone | cytosol | 1.14.13.- | - | -
3-demethylubiquinone-9 3-o-methyltransferase | S-Adenosyl-L-methionine + 2-Octaprenyl-3-methyl-5-hydroxy-6-methoxy-1,4-benzoquinone → S-Adenosyl-homocysteine + H+ + Ubiquinone-8 | cytosol | 2.1.1.64 | - | -
S-adenosyl-L-methionine:3-(all-trans-octaprenyl)benzene-1,2-diol 2-O-methyltransferase | S-Adenosyl-L-methionine + 2-Octaprenyl-6-hydroxyphenol → S-Adenosyl-homocysteine + H+ + 2-Octaprenyl-6-methoxyphenol | cytosol | 2.1.1.222 | - | -
all-trans-octaprenyl-diphosphate:4-hydroxybenzoate 3-octaprenyltransferase | 4-Hydroxybenzoate + Farnesylfarnesylgeraniol → PPi + H+ + 3-Octaprenyl-4-hydroxybenzoate | cytosol | 2.5.1.-, 2.5.1.39 | - | -
3-octaprenyl-4-hydroxybenzoate carboxy-lyase | H+ + 3-Octaprenyl-4-hydroxybenzoate → CO2 + 2-Octaprenylphenol | cytosol | 4.1.1.- | - | -